A KEGG organism pathway
Organism: Vibrio tubiashii (Prokaryotes > Bacteria > other Gammaproteobacteria > Vibrio)
The steps and any description are KEGG's general ones. This genome's genes are matched to them by orthology.
Only part of this genome's gene assignments is listed here. (part 2 of 3)

[Reaction sequence 15 (genes listed for only part of it)]
6. 2-C-Methyl-D-erythritol 2,4-cyclodiphosphate <=> 1-Hydroxy-2-methyl-2-butenyl 4-diphosphate. 2-C-Methyl-D-erythritol 2,4-cyclodiphosphate + 2 Reduced ferredoxin <=> 1-Hydroxy-2-methyl-2-butenyl 4-diphosphate + H2O + 2 Oxidized ferredoxin (R08689, EC 1.17.7.1). Catalysed by (E)-4-hydroxy-3-methylbut-2-enyl-diphosphate synthase: IX91_03515. Alternatively: 1-Hydroxy-2-methyl-2-butenyl 4-diphosphate + H2O + Oxidized flavodoxin <=> 2-C-Methyl-D-erythritol 2,4-cyclodiphosphate + Reduced flavodoxin (R10859, EC 1.17.7.3). Catalysed by (E)-4-hydroxy-3-methylbut-2-enyl-diphosphate synthase: IX91_03515.
7. 1-Hydroxy-2-methyl-2-butenyl 4-diphosphate <=> Isopentenyl diphosphate. 1-Hydroxy-2-methyl-2-butenyl 4-diphosphate + 2 Reduced ferredoxin + 2 H+ <=> Isopentenyl diphosphate + 2 Oxidized ferredoxin + H2O (R05884, EC 1.17.7.4). Catalysed by 4-hydroxy-3-methylbut-2-en-1-yl diphosphate reductase: ispH (IX91_02730).
8. Isopentenyl diphosphate <=> Dimethylallyl diphosphate. Reaction R01123.

[Reaction sequence 16]
1. Chorismate <=> 4-Hydroxybenzoate. Reaction R01302 (IX91_14540), as in step 1 of reaction sequence 6.
2. 4-Hydroxybenzoate + all-trans-Polyprenyl diphosphate <=> 4-Hydroxy-3-polyprenylbenzoate. Reaction R05000 (ubiA), as in step 2 of reaction sequence 6.
3. 4-Hydroxy-3-polyprenylbenzoate <=> 2-Polyprenylphenol. Reaction R04985 (IX91_14825, IX91_13550), as in step 3 of reaction sequence 6.
4. 2-Polyprenylphenol <=> 2-Polyprenyl-6-hydroxyphenol. 2-Polyprenylphenol + Prephenate + Acceptor <=> 2-Polyprenyl-6-hydroxyphenol + Phenylpyruvate + CO2 + Reduced acceptor (R13439, EC 1.97.1.15). Catalysed by 2-(all-trans-polyprenyl)phenol 6-hydroxylase (prephenate) UbiU: IX91_12625; 2-(all-trans-polyprenyl)phenol 6-hydroxylase (prephenate) UbiV: IX91_12630.
5. 2-Polyprenyl-6-hydroxyphenol <=> 2-Polyprenyl-6-methoxyphenol. Reaction R08769 (IX91_08375), as in step 5 of reaction sequence 6.
6. 2-Polyprenyl-6-methoxyphenol <=> 2-Methoxy-6-all-trans-polyprenyl-1,4-benzoquinol. 2-Polyprenyl-6-methoxyphenol + Prephenate + Acceptor <=> 2-Methoxy-6-all-trans-polyprenyl-1,4-benzoquinol + Phenylpyruvate + CO2 + Reduced acceptor (R13440, EC 1.97.1.15). Catalysed by 2-(all-trans-polyprenyl)phenol 6-hydroxylase (prephenate) UbiU: IX91_12625; 2-(all-trans-polyprenyl)phenol 6-hydroxylase (prephenate) UbiV: IX91_12630.
7. 2-Methoxy-6-all-trans-polyprenyl-1,4-benzoquinol <=> 5-Methoxy-2-methyl-3-(all-trans-polyprenyl)benzene-1,4-diol. Reaction R09737 (ubiE), as in step 7 of reaction sequence 6.
8. 5-Methoxy-2-methyl-3-(all-trans-polyprenyl)benzene-1,4-diol <=> 3-Demethylubiquinol. 5-Methoxy-2-methyl-3-(all-trans-polyprenyl)benzene-1,4-diol + Prephenate + Acceptor <=> 3-Demethylubiquinol + Phenylpyruvate + CO2 + Reduced acceptor (R13441, EC 1.97.1.15). Catalysed by 2-(all-trans-polyprenyl)phenol 6-hydroxylase (prephenate) UbiU: IX91_12625; 2-(all-trans-polyprenyl)phenol 6-hydroxylase (prephenate) UbiV: IX91_12630.
9. 3-Demethylubiquinol <=> Ubiquinol. Reaction R12657 (IX91_08375), as in step 9 of reaction sequence 6.

[Reaction sequence 17 (genes listed for only part of it)]
1. L-Aspartate <=> 4-Phospho-L-aspartate. Reaction R00480 (IX91_13200, IX91_13520, IX91_15725, thrA, metL), as in step 1 of reaction sequence 10.
2. 4-Phospho-L-aspartate <=> L-Aspartate 4-semialdehyde. Reaction R02291 (IX91_04575, IX91_10650), as in step 2 of reaction sequence 10.
3. L-Aspartate 4-semialdehyde <=> (2S,4S)-4-Hydroxy-2,3,4,5-tetrahydrodipicolinate. L-Aspartate 4-semialdehyde + Pyruvate <=> (2S,4S)-4-Hydroxy-2,3,4,5-tetrahydrodipicolinate + H2O (R10147, EC 4.3.3.7). Catalysed by 4-hydroxy-tetrahydrodipicolinate synthase: IX91_11010.
4. (2S,4S)-4-Hydroxy-2,3,4,5-tetrahydrodipicolinate <=> 2,3,4,5-Tetrahydrodipicolinate. 2,3,4,5-Tetrahydrodipicolinate + NAD+ + H2O <=> (2S,4S)-4-Hydroxy-2,3,4,5-tetrahydrodipicolinate + NADH + H+ (R04198, EC 1.17.1.8). Catalysed by 4-hydroxy-tetrahydrodipicolinate reductase: IX91_12305. Alternatively: 2,3,4,5-Tetrahydrodipicolinate + NADP+ + H2O <=> (2S,4S)-4-Hydroxy-2,3,4,5-tetrahydrodipicolinate + NADPH + H+ (R04199, EC 1.17.1.8). Catalysed by 4-hydroxy-tetrahydrodipicolinate reductase: IX91_12305.
5. 2,3,4,5-Tetrahydrodipicolinate <=> LL-2,6-Diaminoheptanedioate. Reaction R07613.
6. LL-2,6-Diaminoheptanedioate <=> meso-2,6-Diaminoheptanedioate (R02735, EC 5.1.1.7). Catalysed by diaminopimelate epimerase: dapF (IX91_14700).
7. meso-2,6-Diaminoheptanedioate <=> L-Lysine. meso-2,6-Diaminoheptanedioate <=> L-Lysine + CO2 (R00451, EC 4.1.1.20). Catalysed by diaminopimelate decarboxylase: IX91_14705.

[Reaction sequence 18 (genes listed for only part of it)]
1. L-Glutamyl-tRNA(Glu) <=> (S)-4-Amino-5-oxopentanoate. Reaction R04109 (hemA), as in step 2 of reaction sequence 1.
2. (S)-4-Amino-5-oxopentanoate <=> 5-Aminolevulinate. Reaction R02272 (IX91_02505), as in step 3 of reaction sequence 1.
3. 5-Aminolevulinate <=> Porphobilinogen. Reaction R00036 (IX91_15090), as in step 4 of reaction sequence 1.
4. Porphobilinogen <=> Hydroxymethylbilane. Reaction R00084 (hemC), as in step 5 of reaction sequence 1.
5. Hydroxymethylbilane <=> Uroporphyrinogen III. Reaction R03165 (IX91_14730), as in step 6 of reaction sequence 1.
6. Uroporphyrinogen III <=> Precorrin 2. 2 S-Adenosyl-L-methionine + Uroporphyrinogen III <=> 2 S-Adenosyl-L-homocysteine + Precorrin 2 (R03194, EC 2.1.1.107). Catalysed by uroporphyrin-III C-methyltransferase: IX91_01345, IX91_08190, IX91_20745; uroporphyrin-III C-methyltransferase: IX91_14735.
7. Precorrin 2 <=> Sirohydrochlorin. Precorrin 2 + NAD+ <=> Sirohydrochlorin + NADH + H+ (R03947, EC 1.3.1.76). Catalysed by precorrin-2 dehydrogenase: IX91_07340.
8. Sirohydrochlorin <=> Siroheme. Reaction R02864.

[Reaction sequence 19]
1. L-Valine <=> 3-Methyl-2-oxobutanoic acid. Reaction R01214 (IX91_00095), as in step 5 of reaction sequence 2.
2. 3-Methyl-2-oxobutanoic acid <=> 2-Dehydropantoate. 5,10-Methylenetetrahydrofolate + 3-Methyl-2-oxobutanoic acid + H2O <=> Tetrahydrofolate + 2-Dehydropantoate (R01226, EC 2.1.2.11). Catalysed by 3-methyl-2-oxobutanoate hydroxymethyltransferase: IX91_02355.
3. 2-Dehydropantoate <=> (R)-Pantoate. (R)-Pantoate + NADP+ <=> 2-Dehydropantoate + NADPH + H+ (R02472, EC 1.1.1.169). Catalysed by 2-dehydropantoate 2-reductase: IX91_12165.
4. New starting compound: L-Aspartate <=> beta-Alanine. L-Aspartate <=> beta-Alanine + CO2 (R00489, EC 4.1.1.11). Catalysed by aspartate 1-decarboxylase: IX91_09505.
5. (R)-Pantoate + beta-Alanine <=> Pantothenate. ATP + (R)-Pantoate + beta-Alanine <=> AMP + Diphosphate + Pantothenate (R02473, EC 6.3.2.1). Catalysed by pantoate--beta-alanine ligase: panC (IX91_02350).

[Reaction sequence 20 (genes listed for only part of it)]
1. Ammonia <=> L-Glutamine. ATP + L-Glutamate + Ammonia <=> ADP + Orthophosphate + L-Glutamine (R00253, EC 6.3.1.2). Catalysed by glutamine synthetase: glnA (IX91_00305).
2. L-Glutamine <=> Carbamoyl phosphate. 2 ATP + L-Glutamine + HCO3- + H2O <=> 2 ADP + Orthophosphate + L-Glutamate + Carbamoyl phosphate (R00575, EC 6.3.5.5). Catalysed by carbamoyl-phosphate synthase large subunit: carB (IX91_12290); carbamoyl-phosphate synthase small subunit: IX91_12295.
3. Carbamoyl phosphate <=> L-Citrulline. Carbamoyl phosphate + L-Ornithine <=> Orthophosphate + L-Citrulline (R01398, EC 2.1.3.3). Catalysed by ornithine carbamoyltransferase: IX91_01000, IX91_13290.
4. L-Citrulline <=> N-(L-Arginino)succinate. ATP + L-Citrulline + L-Aspartate <=> AMP + Diphosphate + N-(L-Arginino)succinate (R01954, EC 6.3.4.5). Catalysed by argininosuccinate synthase: IX91_14225.
5. N-(L-Arginino)succinate <=> L-Arginine. N-(L-Arginino)succinate <=> Fumarate + L-Arginine (R01086, EC 4.3.2.1). Catalysed by argininosuccinate lyase / amino-acid N-acetyltransferase: IX91_14220.
6. L-Arginine <=> CO2 + Ammonia. Reaction R13308.

[Reaction sequence 21 (genes listed for only part of it)]
1. D-Glucose 1-phosphate <=> ADP-glucose. ATP + D-Glucose 1-phosphate <=> Diphosphate + ADP-glucose (R00948, EC 2.7.7.27). Catalysed by glucose-1-phosphate adenylyltransferase: glgC (IX91_05270), glgC (IX91_19295).
2. ADP-glucose <=> Amylose. ADP-glucose + Amylose <=> ADP + Amylose (R02421, EC 2.4.1.21). Catalysed by starch synthase: IX91_05275.
3. Amylose <=> Starch (R02110, EC 2.4.1.18). Catalysed by 1,4-alpha-glucan branching enzyme: IX91_22980.
4. Starch <=> Maltodextrin. Starch + n H2O <=> (n+1) Maltodextrin (R11261, EC 3.2.1.68). Catalysed by isoamylase: IX91_22505.
5. Maltodextrin <=> 1-alpha-D-[(1->4)-alpha-D-Glucosyl](n-1)-alpha-D-glucopyranoside. Reaction R01824.
6. 1-alpha-D-[(1->4)-alpha-D-Glucosyl](n-1)-alpha-D-glucopyranoside <=> alpha,alpha-Trehalose. Reaction R11256.

[Reaction sequence 22 (genes listed for only part of it)]
1. Dimethylallyl diphosphate + Isopentenyl diphosphate <=> Geranyl diphosphate. Dimethylallyl diphosphate + Isopentenyl diphosphate <=> Diphosphate + Geranyl diphosphate (R01658, EC 2.5.1.1). Catalysed by farnesyl diphosphate synthase: IX91_04200.
2. Geranyl diphosphate + Isopentenyl diphosphate <=> trans,trans-Farnesyl diphosphate. Geranyl diphosphate + Isopentenyl diphosphate <=> Diphosphate + trans,trans-Farnesyl diphosphate (R02003, EC 2.5.1.10). Catalysed by farnesyl diphosphate synthase: IX91_04200.
3. trans,trans-Farnesyl diphosphate + Isopentenyl diphosphate <=> Geranylgeranyl diphosphate. Reaction R02061.

[Further reactions]
* 3-Oxo-OPC8-CoA <=> OPC6-CoA. OPC6-CoA + Acetyl-CoA <=> CoA + 3-Oxo-OPC8-CoA (R07891, EC 2.3.1.16). Catalysed by acetyl-CoA acyltransferase: IX91_04820, fadA (IX91_15330).
* 3-Oxo-OPC6-CoA <=> OPC4-CoA. OPC4-CoA + Acetyl-CoA <=> CoA + 3-Oxo-OPC6-CoA (R07895, EC 2.3.1.16). Catalysed by acetyl-CoA acyltransferase: IX91_04820, fadA.
* 3-Oxo-OPC4-CoA <=> (+)-7-Isojasmonic acid CoA. (+)-7-Isojasmonic acid CoA + Acetyl-CoA <=> CoA + 3-Oxo-OPC4-CoA (R07899, EC 2.3.1.16). Catalysed by acetyl-CoA acyltransferase: IX91_04820, fadA.
* Acetyl-CoA <=> Acetoacetyl-CoA. 2 Acetyl-CoA <=> CoA + Acetoacetyl-CoA (R00238, EC 2.3.1.16, 2.3.1.9). Catalysed by acetyl-CoA C-acetyltransferase: IX91_17095, IX91_20220, IX91_20835; acetyl-CoA acyltransferase: IX91_04820, fadA.
* (S)-3-Hydroxy-3-methylglutaryl-CoA <=> (R)-Mevalonate. (R)-Mevalonate + CoA + 2 NADP+ <=> (S)-3-Hydroxy-3-methylglutaryl-CoA + 2 NADPH + 2 H+ (R02082, EC 1.1.1.34). Catalysed by hydroxymethylglutaryl-CoA reductase (NADPH): IX91_20035.
* trans-Anhydromevalonate 5-phosphate <=> Isopentenyl phosphate. trans-Anhydromevalonate 5-phosphate <=> Isopentenyl phosphate + CO2 (R12895, EC 4.1.1.126). Catalysed by flavin prenyltransferase: IX91_13550.
* 2-Phosphoglycolate <=> Glycolate. 2-Phosphoglycolate + H2O <=> Glycolate + Orthophosphate (R01334, EC 3.1.3.18). Catalysed by phosphoglycolate phosphatase: IX91_14135.
* Hydrogen peroxide <=> Oxygen. 2 Hydrogen peroxide <=> Oxygen + 2 H2O (R00009, EC 1.11.1.6). Catalysed by catalase: IX91_24645.
* Glyoxylate + L-Glutamate <=> 2-Oxoglutarate + Glycine. Glycine + 2-Oxoglutarate <=> Glyoxylate + L-Glutamate (R00372, EC 2.6.1.44). Catalysed by alanine-glyoxylate transaminase / serine-glyoxylate transaminase / serine-pyruvate transaminase: IX91_13515.
* Glycine <=> L-Serine. 5,10-Methylenetetrahydrofolate + Glycine + H2O <=> Tetrahydrofolate + L-Serine (R00945, EC 2.1.2.1). Catalysed by glycine hydroxymethyltransferase: IX91_06610, glyA (IX91_11670), glyA (IX91_17675), IX91_24660.
* L-Serine + Glyoxylate <=> Hydroxypyruvate + Glycine (R00588, EC 2.6.1.45). Catalysed by alanine-glyoxylate transaminase / serine-glyoxylate transaminase / serine-pyruvate transaminase: IX91_13515.
* Hydroxypyruvate <=> D-Glycerate. D-Glycerate + NAD+ <=> Hydroxypyruvate + NADH + H+ (R01388, EC 1.1.1.29). Catalysed by glycerate dehydrogenase: IX91_13270.
* Glycine <=> Ammonia. Glycine + Tetrahydrofolate + NAD+ <=> 5,10-Methylenetetrahydrofolate + Ammonia + CO2 + NADH + H+ (R01221, EC 1.4.1.27). Catalysed by glycine cleavage system P protein (glycine dehydrogenase): IX91_17660; dihydrolipoyl dehydrogenase: IX91_02315; glycine cleavage system T protein (aminomethyltransferase): gcvT (IX91_17685).
* D-Fructose 6-phosphate <=> D-Mannose 6-phosphate. D-Mannose 6-phosphate <=> D-Fructose 6-phosphate (R00772, EC 5.3.1.8). Catalysed by mannose-6-phosphate isomerase: IX91_03690, IX91_05690, IX91_16220.
* D-Mannose 6-phosphate <=> D-Mannose 1-phosphate (R01818, EC 5.4.2.8). Catalysed by phosphomannomutase: IX91_22355.
* Anthraniloyl-CoA <=> 2-Methylquinolin-4-ol. Anthraniloyl-CoA + 2 Malonyl-CoA <=> 2-Methylquinolin-4-ol + 3 CO2 + 3 CoA (R12049, EC 2.3.1.-). Catalysed by acyl carrier protein: IX91_16650.
* Indoleglycerol phosphate <=> Indole. Indoleglycerol phosphate <=> Indole + D-Glyceraldehyde 3-phosphate (R02340, EC 4.2.1.20). Catalysed by tryptophan synthase alpha chain: IX91_09055; tryptophan synthase beta chain: IX91_09050.
* L-Methionine <=> S-Adenosyl-L-methionine. Orthophosphate + Diphosphate + S-Adenosyl-L-methionine <=> ATP + L-Methionine + H2O (R00177, EC 2.5.1.6). Catalysed by S-adenosylmethionine synthetase: IX91_01840.
* N6-Hydroxy-L-lysine <=> N6-Acetyl-N6-hydroxy-L-lysine. Acetyl-CoA + N6-Hydroxy-L-lysine <=> CoA + N6-Acetyl-N6-hydroxy-L-lysine (R03168, EC 2.3.1.102). Catalysed by acetyl CoA:N6-hydroxylysine acetyl transferase: IX91_18740.
* Prephenate <=> L-Arogenate. Oxaloacetate + L-Arogenate <=> L-Aspartate + Prephenate (R01731, EC 2.6.1.57). Catalysed by aromatic-amino-acid transaminase: IX91_08940.
* L-Arogenate <=> L-Phenylalanine. L-Arogenate <=> L-Phenylalanine + H2O + CO2 (R00691, EC 4.2.1.51, 4.2.1.91). Catalysed by cyclohexadienyl dehydratase: IX91_15345; chorismate mutase / prephenate dehydratase: pheA.
* L-Glutamate + L-Cysteine => gamma-L-Glutamyl-L-cysteine. ATP + L-Glutamate + L-Cysteine <=> ADP + Orthophosphate + gamma-L-Glutamyl-L-cysteine (R00894, EC 6.3.2.2). Catalysed by glutamate---cysteine ligase: IX91_13120.
* trans,trans-Farnesyl diphosphate <=> di-trans,poly-cis-Undecaprenyl diphosphate. trans,trans-Farnesyl diphosphate + 8 Isopentenyl diphosphate <=> di-trans,poly-cis-Undecaprenyl diphosphate + 8 Diphosphate (R06447, EC 2.5.1.31). Catalysed by undecaprenyl diphosphate synthase: IX91_11910.
* trans,trans-Farnesyl diphosphate <=> all-trans-Octaprenyl diphosphate. trans,trans-Farnesyl diphosphate + 5 Isopentenyl diphosphate <=> all-trans-Octaprenyl diphosphate + 5 Diphosphate (R09248, EC 2.5.1.90). Catalysed by octaprenyl-diphosphate synthase: IX91_01955.
* Acyl-carrier protein + Malonyl-CoA <=> Malonyl-[acyl-carrier protein]. Malonyl-CoA + Acyl-carrier protein <=> CoA + Malonyl-[acyl-carrier protein] (R01626, EC 2.3.1.39). Catalysed by [acyl-carrier-protein] S-malonyltransferase: IX91_10210.
* Acetyl-CoA <=> Malonyl-CoA. ATP + Acetyl-CoA + HCO3- <=> ADP + Orthophosphate + Malonyl-CoA (R00742, EC 6.4.1.2). Catalysed by acetyl-CoA carboxylase, biotin carboxylase subunit: IX91_00915; acetyl-CoA carboxylase carboxyl transferase subunit alpha: IX91_11850; acetyl-CoA carboxylase carboxyl transferase subunit beta: IX91_04590, IX91_08565; acetyl-CoA carboxylase biotin carboxyl carrier protein: IX91_00920.
* Acetate <=> Acetyl-CoA. ATP + Acetate + CoA <=> AMP + Diphosphate + Acetyl-CoA (R00235, EC 6.2.1.1). Catalysed by acetyl-CoA synthetase: IX91_00930.
* Propanoyl-CoA + Acetyl-CoA <=> 2-Methylacetoacetyl-CoA. Propanoyl-CoA + Acetyl-CoA <=> CoA + 2-Methylacetoacetyl-CoA (R00927, EC 2.3.1.16). Catalysed by acetyl-CoA acyltransferase: IX91_04820, fadA.
* cis-beta-D-Glucosyl-2-hydroxycinnamate <=> cis-2-Hydroxycinnamate. cis-beta-D-Glucosyl-2-hydroxycinnamate + H2O <=> cis-2-Hydroxycinnamate + D-Glucose (R04998, EC 3.2.1.21). Catalysed by beta-glucosidase: IX91_16810; beta-glucosidase: IX91_10735.
* Acetaldehyde <=> Acetate. Acetaldehyde + NADP+ + H2O <=> Acetate + NADPH + H+ (R00711, EC 1.2.1.-). Catalysed by aldehyde dehydrogenase: IX91_18840, IX91_23910.
* Malonyl-CoA <=> Dodecanoyl-[acyl-carrier protein]. Malonyl-CoA + Acetyl-CoA <=> Dodecanoyl-[acyl-carrier protein] (R11671). Catalysed by 3-oxoacyl-[acyl-carrier protein] reductase: IX91_00705, fabG (IX91_10205), IX91_10935, fabG (IX91_16590), IX91_17090, fabG (IX91_20805); [acyl-carrier-protein] S-malonyltransferase: IX91_10210.
* L-Aspartate <=> Oxaloacetate. L-Aspartate + 2-Oxoglutarate <=> Oxaloacetate + L-Glutamate (R00355, EC 2.6.1.1). Catalysed by aspartate aminotransferase: IX91_20110.
* Oxaloacetate <=> Phosphoenolpyruvate. ATP + Oxaloacetate <=> ADP + Phosphoenolpyruvate + CO2 (R00341, EC 4.1.1.49). Catalysed by phosphoenolpyruvate carboxykinase (ATP): IX91_00345.
* Pyruvate <=> Phosphoenolpyruvate. ATP + Pyruvate + H2O <=> AMP + Phosphoenolpyruvate + Orthophosphate (R00199, EC 2.7.9.2). Catalysed by pyruvate, water dikinase: IX91_17850.
* Pyruvate <=> Phosphoenolpyruvate. ATP + Pyruvate <=> ADP + Phosphoenolpyruvate (R00200, EC 2.7.1.40). Catalysed by pyruvate kinase: IX91_01905, IX91_03755, IX91_10135.
* Pyruvate <=> Acetyl-CoA. Pyruvate + CoA + NAD+ <=> Acetyl-CoA + CO2 + NADH + H+ (R00209, EC 1.2.1.104). Catalysed by pyruvate dehydrogenase E1 component: aceE (IX91_02305); dihydrolipoyl dehydrogenase: IX91_02315; pyruvate dehydrogenase E2 component (dihydrolipoyllysine-residue acetyltransferase): aceF (IX91_02310).
* 4-Coumarate <=> 4-Hydroxystyrene. 4-Coumarate <=> 4-Hydroxystyrene + CO2 (R02952, EC 4.1.1.102). Catalysed by flavin prenyltransferase: IX91_13550.
* Sinapyl alcohol <=> Syringyl lignin (R03919, EC 1.11.1.21). Catalysed by catalase-peroxidase: IX91_18550.
* L-Tyrosine <=> 3-(4-Hydroxyphenyl)pyruvate. L-Tyrosine + 2-Oxoglutarate <=> 3-(4-Hydroxyphenyl)pyruvate + L-Glutamate (R00734, EC 2.6.1.1, 2.6.1.57, 2.6.1.9). Catalysed by aspartate aminotransferase: IX91_20110; histidinol-phosphate aminotransferase: IX91_05950, IX91_22540, IX91_24670; aromatic-amino-acid transaminase: IX91_08940.
* Coniferyl alcohol <=> Guaiacyl lignin (R02596, EC 1.11.1.21). Catalysed by catalase-peroxidase: IX91_18550.
* 4-Coumaryl alcohol <=> p-Hydroxyphenyl lignin (R04007, EC 1.11.1.21). Catalysed by catalase-peroxidase: IX91_18550.
* Dimethylallyl diphosphate <=> tRNA containing 6-isopentenyladenosine. Dimethylallyl diphosphate + tRNA adenine <=> Diphosphate + tRNA containing 6-isopentenyladenosine (R01122, EC 2.5.1.75). Catalysed by tRNA dimethylallyltransferase: IX91_13820.
* Dimethylallyl diphosphate <=> 1-Hydroxy-2-methyl-2-butenyl 4-diphosphate. Dimethylallyl diphosphate + 2 Oxidized ferredoxin + H2O <=> 1-Hydroxy-2-methyl-2-butenyl 4-diphosphate + 2 Reduced ferredoxin + 2 H+ (R08210, EC 1.17.7.4). Catalysed by 4-hydroxy-3-methylbut-2-en-1-yl diphosphate reductase: ispH.
* Menaquinone <=> Menaquinol. Menaquinone + H+ + NADH <=> Menaquinol + NAD+ (R02964, EC 1.6.5.2). Catalysed by NAD(P)H dehydrogenase (quinone): IX91_11050.
* 2,3-Dihydroxybenzoate <=> Enterochelin. 6 ATP + 3 2,3-Dihydroxybenzoate + 3 L-Serine <=> Enterochelin + 6 AMP + 6 Diphosphate (R07644, EC 6.3.2.14). Catalysed by enterobactin synthetase component D / holo-[acyl-carrier protein] synthase: IX91_16075, IX91_18695.
* Phylloquinol <=> Phylloquinone. Phylloquinone + NADH + H+ <=> Phylloquinol + NAD+ (R03816, EC 1.6.5.2). Catalysed by NAD(P)H dehydrogenase (quinone): IX91_11050.
* L-Valine <=> 3-Methyl-2-oxobutanoic acid. L-Valine + Pyruvate <=> 3-Methyl-2-oxobutanoic acid + L-Alanine (R01215, EC 2.6.1.66). Catalysed by valine--pyruvate aminotransferase: avtA (IX91_00035); alanine-synthesizing transaminase: IX91_10020.
* L-Histidine <=> Histamine. L-Histidine <=> Histamine + CO2 (R01167, EC 4.1.1.22). Catalysed by histidine decarboxylase: IX91_08650.
* 2-Oxoglutarate <=> Succinyl-CoA. 2-Oxoglutarate + CoA + NAD+ <=> Succinyl-CoA + CO2 + NADH + H+ (R08549, EC 1.2.1.105). Catalysed by 2-oxoglutarate dehydrogenase E1 component: IX91_04135; dihydrolipoyl dehydrogenase: IX91_02315; 2-oxoglutarate dehydrogenase E2 component (dihydrolipoamide succinyltransferase): IX91_04140.
* L-Glutamate <=> 2-Oxoglutarate. 2 L-Glutamate + NADP+ <=> L-Glutamine + 2-Oxoglutarate + NADPH + H+ (R00114, EC 1.4.1.13). Catalysed by glutamate synthase (NADPH) large chain: IX91_12535, gltB (IX91_12550); glutamate synthase (NADPH) small chain: gltD (IX91_12540), IX91_12555.
* L-Glutamate <=> L-Glutamyl 5-phosphate. ATP + L-Glutamate <=> ADP + L-Glutamyl 5-phosphate (R00239, EC 2.7.2.11). Catalysed by glutamate 5-kinase: IX91_11995.
* L-Glutamate <=> N-Acetyl-L-glutamate. Acetyl-CoA + L-Glutamate <=> CoA + N-Acetyl-L-glutamate (R00259, EC 2.3.1.1). Catalysed by argininosuccinate lyase / amino-acid N-acetyltransferase: IX91_14220; amino-acid N-acetyltransferase: IX91_03480.
* N-Acetyl-L-glutamate <=> N-Acetyl-L-glutamate 5-phosphate. ATP + N-Acetyl-L-glutamate <=> ADP + N-Acetyl-L-glutamate 5-phosphate (R02649, EC 2.7.2.8). Catalysed by acetylglutamate kinase: IX91_14230.
* L-Glutamate + L-Aspartate 4-semialdehyde <=> 2-Oxoglutarate + L-2,4-Diaminobutanoate (R06977, EC 2.6.1.76). Catalysed by diaminobutyrate-2-oxoglutarate transaminase: IX91_08425, IX91_15715.
* Uroporphyrinogen I <=> Coproporphyrinogen I. Uroporphyrinogen I <=> Coproporphyrinogen I + 4 CO2 (R04972, EC 4.1.1.37). Catalysed by uroporphyrinogen decarboxylase: hemE.
* Heme <=> Heme O. Heme + H2O + trans,trans-Farnesyl diphosphate <=> Heme O + Diphosphate (R07411, EC 2.5.1.141). Catalysed by heme o synthase: IX91_22310.
* Heme O <=> Heme A. Heme O + H2O + 2 Acceptor <=> Heme A + 2 Reduced acceptor (R07412, EC 1.17.99.9). Catalysed by heme a synthase: IX91_22315.
* Heme <=> Biliverdin-IX-delta. Heme + 3 Reduced acceptor + 3 Oxygen <=> Biliverdin-IX-delta + CO + Fe2+ + 3 Acceptor + 3 H2O (R11816, EC 1.14.99.58). Catalysed by heme oxygenase (biliverdin-IX-beta and delta-forming): IX91_17905.
* 3-Phospho-D-glycerate <=> 3-Phospho-D-glyceroyl phosphate. ATP + 3-Phospho-D-glycerate <=> ADP + 3-Phospho-D-glyceroyl phosphate (R01512, EC 2.7.2.3). Catalysed by phosphoglycerate kinase: IX91_01860.
* 3-Phospho-D-glycerate <=> 3-Phosphonooxypyruvate. 3-Phospho-D-glycerate + NAD+ <=> 3-Phosphonooxypyruvate + NADH + H+ (R01513, EC 1.1.1.95). Catalysed by D-3-phosphoglycerate dehydrogenase / 2-oxoglutarate reductase: IX91_07745, IX91_12925, IX91_24050.
* L-Serine <=> Pyruvate. L-Serine <=> Pyruvate + Ammonia (R00220, EC 4.3.1.17, 4.3.1.19). Catalysed by L-serine dehydratase: IX91_08875, IX91_21105; threonine dehydratase: IX91_00085.
* L-Serine <=> O-Phospho-L-serine. O-Phospho-L-serine + H2O <=> L-Serine + Orthophosphate (R00582, EC 3.1.3.3). Catalysed by phosphoserine phosphatase: IX91_12190.
* O-Phospho-L-serine <=> 3-Phosphonooxypyruvate. O-Phospho-L-serine + 2-Oxoglutarate <=> 3-Phosphonooxypyruvate + L-Glutamate (R04173, EC 2.6.1.52). Catalysed by phosphoserine aminotransferase: IX91_09460.
* L-Cystathionine <=> L-Homocysteine. L-Cystathionine + H2O <=> L-Homocysteine + Ammonia + Pyruvate (R01286, EC 4.4.1.13). Catalysed by cysteine-S-conjugate beta-lyase: IX91_06075; cysteine-S-conjugate beta-lyase: IX91_15650.
* L-Homocysteine <=> L-Methionine. 5-Methyltetrahydrofolate + L-Homocysteine <=> Tetrahydrofolate + L-Methionine (R00946, EC 2.1.1.13). Catalysed by 5-methyltetrahydrofolate--homocysteine methyltransferase: IX91_01540.
* 2-(2'-Methylthio)ethylmalic acid <=> 3-(2'-Methylthio)ethylmalic acid (R08620, EC 4.2.1.170). Catalysed by 3-isopropylmalate/(R)-2-methylmalate dehydratase large subunit: IX91_12970.
* 2-Oxo-5-methylthiopentanoic acid <=> Homomethionine. 2-Oxo-5-methylthiopentanoic acid + L-Amino acid <=> Homomethionine + 2-Oxo acid (R08622, EC 2.6.1.-). Catalysed by branched-chain amino acid aminotransferase: IX91_00095.
* L-Homocysteine <=> L-Methionine. 5-Methyltetrahydropteroyltri-L-glutamate + L-Homocysteine <=> Tetrahydropteroyltri-L-glutamate + L-Methionine (R04405, EC 2.1.1.14). Catalysed by 5-methyltetrahydropteroyltriglutamate--homocysteine methyltransferase: IX91_09420, IX91_21465.
* D-Glycerate <=> 2-Phospho-D-glycerate. D-Glycerate + ATP <=> 2-Phospho-D-glycerate + ADP (R08572, EC 2.7.1.165). Catalysed by glycerate 2-kinase: IX91_23430.
* 2-Phospho-D-glycerate <=> Phosphoenolpyruvate. 2-Phospho-D-glycerate <=> Phosphoenolpyruvate + H2O (R00658, EC 4.2.1.11). Catalysed by enolase 1/2/3: eno (IX91_12775).
* 2-Phospho-D-glycerate <=> 3-Phospho-D-glycerate (R01518, EC 5.4.2.12). Catalysed by 2,3-bisphosphoglycerate-independent phosphoglycerate mutase: IX91_13935.
* Ammonia <=> Carbamoyl phosphate. ATP + Ammonia + HCO3- <=> ADP + Carbamoyl phosphate + H2O (R00150, EC 2.7.2.2). Catalysed by carbamate kinase: IX91_01005.
* Ammonia <=> L-Glutamine. L-Glutamine + H2O <=> L-Glutamate + Ammonia (R00256, EC 3.5.1.2, 6.3.5.5). Catalysed by glutaminase: IX91_01730; carbamoyl-phosphate synthase large subunit: carB; carbamoyl-phosphate synthase small subunit: IX91_12295.
* L-Proline <=> (S)-1-Pyrroline-5-carboxylate. L-Proline + NAD+ <=> (S)-1-Pyrroline-5-carboxylate + NADH + H+ (R01248, EC 1.5.1.2). Catalysed by pyrroline-5-carboxylate reductase: IX91_01760.
* L-Proline <=> (S)-1-Pyrroline-5-carboxylate. L-Proline + NADP+ <=> (S)-1-Pyrroline-5-carboxylate + NADPH + H+ (R01251, EC 1.5.1.2). Catalysed by pyrroline-5-carboxylate reductase: IX91_01760.

Name of this pathway: Biosynthesis of secondary metabolites - Vibrio tubiashii
KEGG pathway vtu01110
